iCW773-gai (maozhitao/AutoEnzModel), a genome-scale metabolic model of Corynebacterium glutamicum ATCC 13032: subsystems with one or two reactions

Murein Recycling
- H2O + N-Acetyl-D-glucosamine(anhydrous)N-Acetylmuramyl-tetrapeptide -> N-Acetyl-D-glucosamine(anhydrous)N-Acetylmuramic acid + L-alanine-D-glutamate-meso-2,6-diaminoheptanedioate-D-alanine in the cytoplasm. N-Acetyl-D-glucosamine(anhydrous)N-Acetylmuramyl-tetrapeptide amidase, encoded by cg0789.

Glutamate metabolism
- ATP + Ammonium + L-Glutamate -> H+ + ADP + Phosphate + L-Glutamine in the cytoplasm. glutamine synthetase (EC 6.3.1.2), encoded by cg2429 and cg2447.
- H+ + Nicotinamide adenine dinucleotide phosphate - reduced + 2-Oxoglutarate + L-Glutamine -> Nicotinamide adenine dinucleotide phosphate + 2 L-Glutamate in the cytoplasm. glutamate synthase (NADPH) (EC 1.4.1.13), encoded by cg0229 and cg0230.

Glyoxylate Metabolism
- ATP + (R)-Glycerate -> H+ + ADP + 3-Phospho-D-glycerate in the cytoplasm. glycerate kinase (EC 2.7.1.31), encoded by cg2283.

tRNA charging
- ATP + L-Tyrosine + tRNA(Tyr) -> AMP + Diphosphate + L-Tyrosyl-tRNA(Tyr) in the cytoplasm. tyrosyl-tRNA synthetase (EC 6.1.1.1), encoded by cg1594 and cgtRNA_3542.

Biomass
- 47.7 ATP + 47.7 H2O + 0.098705 arabino + 0.01039 DNA + 0.05195 RNA c + 0.098705 peptid + 0.10598 mycoli + 0.029092 phosph + 0.54028 protein + 0.002679 soluble-pool + 0.062224 ions -> 47.7 H+ + 47.7 ADP + 47.7 Phosphate + Biomass: total in the cytoplasm. cgl biomass objective function (ATCC13032), no gene assigned.

Fatty acid biosynthesis
- Acetyl-CoA + carboxybiotin-carboxyl-carrier protein <-> Malonyl-CoA + Holo-[carboxylase] in the cytoplasm. Acetyl-CoA carboxylase, no gene assigned.
- ATP + H2O + CO2 + Holo-[carboxylase] -> 2 H+ + ADP + Phosphate + carboxybiotin-carboxyl-carrier protein in the cytoplasm. Biotin carboxylase (EC 6.3.4.14, 6.4.1.1), no gene assigned.

Lipopolysaccharide Biosynthesis / Recycling
- (R)-3-Hydroxytetradecanoyl-[acyl-carrier protein] + UDP-3-O-(3-hydroxytetradecanoyl)-D-glucosamine -> H+ + acyl carrier protein + UDP-2,3-bis(3-hydroxytetradecanoyl)glucosamine in the cytoplasm. UDP-3-O-(3-hydroxymyristoyl)glucosamine acyltransferase (EC 2.3.1.119), encoded by cg1578 or cg2472 or cg3050 or cg3163 or cg3200.
- (R)-3-Hydroxytetradecanoyl-[acyl-carrier protein] + UDP-N-acetyl-D-glucosamine <-> acyl carrier protein + UDP-3-O-(3-hydroxytetradecanoyl)-N-acetylglucosamine in the cytoplasm. UDP-N-acetylglucosamine acyltransferase (EC 2.3.1.129), encoded by cg1578 or cg2472 or cg3050 or cg3163 or cg3200.

Methylglyoxal Metabolism
- H2O + (R)-S-Lactoylglutathione -> H+ + Reduced glutathione + D-Lactate in the cytoplasm. hydroxyacylglutathione hydrolase (EC 3.1.2.6), encoded by cg0071.
- Reduced glutathione + Methylglyoxal -> (R)-S-Lactoylglutathione in the cytoplasm. lactoylglutathione lyase (EC 4.4.1.5), encoded by cg1073.